Salmonella_FBA (paus-5/FBA_with_cobra): Exchange and demand reactions
Organism: Salmonella enterica subsp. enterica serovar Typhimurium str. LT2
343 reactions.

Boundary reactions, cytoplasm, leaves the system: 4-hydroxy-5-methyl-3-2H-furanone; Oxamate.
Boundary reactions, extracellular, leaves the system: Chitobiose; Pyridoxine; Pyridoxal; R-Propane-1-2-diol; S-Propane-1-2-diol; 1-4-alpha-D-glucan; 1-5-Diaminopentane; 2-3-Cyclic-AMP; 2-3-Cyclic-CMP; 2-3-Cyclic-GMP; 2-3-Cyclic-UMP; 2-3-diaminopropionate; meso-2-6-Diaminoheptanedioate; 2-Dehydro-3-deoxy-D-gluconate; 3-4-Dihydroxyphenylacetaldehyde; 3-AMP; 3-cmp; 3-GMP; 3-hydroxycinnamic-acid; 3-3-hydroxy-phenyl-propionate; 3-UMP; 4-Aminobutanoate; 4-Hydroxyphenylacetaldehyde; 5-Dehydro-D-gluconate; L-alanine-D-glutamate-meso-2-6-diaminoheptanedioate-D-alanine; L-alanine-D-glutamate-meso-2-6-diaminoheptanedioate; Acetate; Acetoacetate; Acetaldehyde; N-Acetyl-D-galactosamine-1-phosphate; N-Acetyl-D-galactosamine; N-Acetyl-D-glucosamine-1-phosphate; N-Acetyl-D-glucosamine; N-Acetyl-D-mannosamine; N-Acetylmuramate; N-Acetylneuraminate; 4-Amino-4-deoxy-L-arabinose-modified-core-oligosaccharide-lipid-A; O-Acetyl-L-serine; Adenine; Adenosine; Adenosylcobalamin; silver; Agmatine; 2-Oxoglutarate; beta-Alanine; D-Alanine; L-Alanine; D-Alanyl-D-alanine; D-Allose; Allantoin; AMP; N-Acetyl-D-glucosamine-anhydrous-N-Acetylmuramic-acid; L-Arabinose; aerobactin-minus-Fe3; Aerobactin; L-Arginine; L-Ascorbate; L-Asparagine; arsenite; L-Aspartate; Butyrate-n-C40; butanesulfonate; Cobinamide; Cob-I-alamin; Cadmium; Cys-Gly; Choline; Isocitrate; cis-Aconitate; CMP; core-oligosaccharide-lipid-A; coprogen; coprogen-unloaded-no-Fe-III-; L-Carnitine; Cytosine; Cu; Hydrogen-cyanide; Cyanate; D-Cysteine; L-Cysteine; L-Cystine; Cytidine; Deoxyadenosine; dAMP; Decanoate-n-C100; dCMP; Deoxycytidine; Dodecanoate-n-C120; dGMP; Deoxyguanosine; Dihydroxyacetone; dIMP; Deoxyinosine; Dimethyl-sulfide; Dimethyl-sulfoxide; Dopamine; dTMP; dUMP; Deoxyuridine; enterobacterial-common-antigen-x4-core-oligosaccharide-lipid-A; phosphoethanolamine-KDO-2-lipid-A; Enterochelin; Ethanolamine; ethanesulfonate; Ethanol; D-Fructose-6-phosphate; Formaldehyde; Fe2; Fe-III-dicitrate; ferric-2-3-dihydroxybenzoylserine; Fe-III-hydroxamate; Fe-III-hydoxamate-unloaded; Ferrichrome; Ferrichrome-minus-Fe-III; Fe-enterobactin; ferroxamine; ferroxamine-minus-Fe-3; Formate; D-Fructose; fructoselysine; D-Fructuronate; L-Fucose; Fumarate; D-Glucose-1-phosphate; sn-Glycero-3-phosphocholine; sn-Glycero-3-phosphoethanolamine; Glycerophosphoglycerol; sn-Glycero-3-phospho-1-inositol; Glycerophosphoserine; D-Glucose-6-phosphate; alpha-D-Galactose-1-phosphate; beta-D-Galactose; D-Galactose; D-Galactarate; D-Galactonate; L-Galactonate; Galactitol; D-Galacturonate; D-Glucosamine-6-phosphate; D-Glucosamine; gamma-butyrobetaine; GDP; D-Glucose; D-Gluconate; D-Glucarate; D-Glucuronate-1-phosphate; D-Glucuronate; L-Glutamine; L-Glutamate; Glycine.
Boundary reactions, extracellular, leaves the system: D-Glyceraldehyde; Glycine-betaine; Glycerol-2-phosphate; Glycerol-3-phosphate; R-Glycerate; Glycolate; GMP; Guanosine; Oxidized-glutathione; Reduced-glutathione; GTP; Guanine; H2; Hydrogen-peroxide; Hydrogen-sulfide; hepta-acylated-core-oligosaccharide-lipid-A-E-coli; hepta-acylated-KDO-2-lipid-A; Hexadecanoate-n-C160; Hexadecenoate-n-C161; Hg2; L-Histidine; L-Homoserine; Hexanoate-n-C60; Hypoxanthine; L-Idonate; L-Isoleucine; IMP; Indole; myo-Inositol; Inosine; Isethionic-acid; KDO-2-lipid-IV-A; D-Lactate; L-Lactate; Lactose; L-Leucine; cold-adapted-KDO-2-lipid-A; KDO-2-lipid-A; L-Lysine; L-Lyxose; D-Malate; L-Malate; Maltose; Maltohexaose; Maltopentaose; Maltotriose; Maltotetraose; D-Mannose-6-phosphate; D-Mannose; 2-alpha-D-Mannosyl-D-glycerate; Melibiose; D-Methionine; L-Methionine; L-methionine-R-sulfoxide; L-Methionine-Sulfoxide; myo-Inositol-hexakisphosphate; S-Methyl-L-methionine; D-Mannitol; methanesulfonate; Nitrous-oxide; Sodium; Nicotinate; nickel; NMN; Nitrite; Nitrate; Nitric-oxide; O2; Superoxide-anion; octadecanoate-n-C180; octadecenoate-n-C181; octanoate-n-C80; Ornithine; Orotate; Oxaloacetate; Phenylacetaldehyde; Phenethylamine; L-Phenylalanine; Protoheme; R-Pantothenate; Propionate-n-C30; Propanal; Phenylpropanoate; Phosphonate; L-Proline; L-Prolinylglycine; psicoselysine; O-Phospho-L-serine; Putrescine; Pyruvate; alpha-D-Ribose-5-phosphate; D-Ribose; L-Rhamnose; D-Sorbitol; D-Serine; L-Serine; Shikimate; sulfur-dioxide; Sulfite; Spermidine; Succinate; Sucrose; sulfoacetate; L-tartrate; Taurine; Thiocyanate; L-Threonine; L-Threonine-O-3-phosphate; Thymine; Thymidine; TMA; TMAO; Trehalose; L-Tryptophan; Thiosulfate; tetradecanoate-n-C140; tetradecenoate-n-C141; tungstate; Tyramine; L-Tyrosine; Phosphotyrosine; UDP-N-acetyl-D-glucosamine; UDP-N-acetyl-D-galactosamine; UDPglucose; UDPgalactose; UDP-D-glucuronate; UMP; Uracil; Urea; Uridine; L-Valine; Xanthine; Xanthosine-5-phosphate; Xanthosine; D-Xylose; L-Xylulose; 2-Aminoethylphosphonate; 4-Hydroxyphenylacetate; residual-atoms-of-reaction-DMBZIDSYN; O-antigen-x20-core-oligosaccharide-lipid-A; Salmochelin-S4; Salmochelin-S4-Fe-III; Salmochelin-SX; D-Tagatose; Aminoimidazole-riboside; Phosphoenolpyruvate; D-Glycerate-2-phosphate; 3-Phospho-D-glycerate; Tetrathionate; Formamide.
Boundary reactions, extracellular, leaves the system: D-tartrate; 4-Aminobenzoate; Ferrioxamine-B; Ferrioxamine-B-fe; Ferrioxamine-E; Ferrioxamine-E-fe; Ferrioxamine-G; Ferrioxamine-G-fe; 2-Deoxy-D-ribose; 1-deoxy-D-xylulose; Salmochelin-S2-Fe-III; N Ribosylnicotinamide C11H15N2O5; Membrane LPS mixture; Undecaprenyl diphosphate galactose-rhamnose-mannose-abequose; tricarballylate; 2-3-dihydroxybenzoylserine trimer-Fe-III; 2-3-dihydroxybenzoylserine trimer; L-gulonate; Undecaprenyl diphosphate galactose-rhamnose-mannose-abequose-acetyl; 4-Hydroxy-L-threonine; Salmochelin-S2; Trithionate.
Boundary reactions, extracellular, both ways: Calcium; Chloride; Co2; Cu2; Fe3; Glycerol; H2O; H; potassium; magnesium; Mn2; Molybdate-MoO4; Ammonia; Phosphate; Zinc.
Boundary reactions, extracellular, closed by default: Citrate; CO2; Sulfate; Thiamin.